TCA cycle VI (Helicobacter) in Stanieria cyanosphaera
Subsystem of Stanieria-Cyanosphaera (paromita98/RECONSTRUCTION-OF-GENOME-SCALE-METABOLIC-MODEL), a genome-scale metabolic model of Stanieria cyanosphaera. It holds 26 reactions and 7 genes.

1. (S)-Malate:oxygen oxidoreductase, EC 1.1.5.4, 1.1.3.3
   O2 + L-Malate => H2O2 + Oxaloacetate  (cytosol)
   Genes: NC_019748_1_4227751_4229052

2. acetyl-CoA:oxaloacetate C-acetyltransferase (thioester-hydrolysing), EC 2.3.3.3, 2.3.3.16, 2.3.3.1, 4.1.3.7
   H2O + Acetyl-CoA + Oxaloacetate => H+ + CoA + Citrate  (cytosol)
   Genes: NC_019748_1_1416239_1415154

3. citrate hydroxymutase, EC 4.2.1.3, 4.2.1.4
   Citrate <=> Isocitrate  (cytosol)
   Genes: NC_019748_1_3231240_3233834

4. Isocitrate:NADP+ oxidoreductase (decarboxylating), EC 1.1.1.42
   NADP + Isocitrate => CO2 + 2-Oxoglutarate + NADPH  (cytosol)
   Genes: NC_019748_1_4218202_4216796

5. Isocitrate:NADP+ oxidoreductase (decarboxylating), EC 1.1.1.42
   NADP + Isocitrate <=> H+ + NADPH + Oxalosuccinate  (cytosol)
   Genes: NC_019748_1_4218202_4216796

6. oxalosuccinate carboxy-lyase (2-oxoglutarate-forming), EC 1.1.1.42
   H+ + Oxalosuccinate => CO2 + 2-Oxoglutarate  (cytosol)
   Genes: NC_019748_1_4218202_4216796

7. Isocitrate:NADP+ oxidoreductase, EC 1.1.1.42
   NADP + D-threo-Isocitric acid <=> H+ + NADPH + Oxalosuccinate  (cytosol)
   Genes: NC_019748_1_4218202_4216796

8. Isocitrate:NADP+ oxidoreductase, EC 1.1.1.42
   NADP + D-erythro-Isocitric acid <=> H+ + NADPH + Oxalosuccinate  (cytosol)
   Genes: NC_019748_1_4218202_4216796

9. isocitrate hydro-lyase (cis-aconitate-forming), EC 4.2.1.3, 4.2.1.4
   Isocitrate <=> H2O + cis-Aconitate  (cytosol)
   Genes: NC_019748_1_3231240_3233834

10. citrate hydro-lyase (cis-aconitate-forming), EC 4.2.1.3, 4.2.1.4
   Citrate <=> H2O + cis-Aconitate  (cytosol)
   Genes: NC_019748_1_3231240_3233834

11. isocitrate hydro-lyase (cis-aconitate-forming), EC 4.2.1.3, 4.2.1.4
   D-threo-Isocitric acid <=> H2O + cis-Aconitate  (cytosol)
   Genes: NC_019748_1_3231240_3233834

12. isocitrate hydro-lyase (cis-aconitate-forming), EC 4.2.1.3, 4.2.1.4
   D-erythro-Isocitric acid <=> H2O + cis-Aconitate  (cytosol)
   Genes: NC_019748_1_3231240_3233834

13. citrate hydroxymutase, EC 4.2.1.3, 4.2.1.4
   Citrate <=> D-threo-Isocitric acid  (cytosol)
   Genes: NC_019748_1_3231240_3233834

14. Isocitrate:NADP+ oxidoreductase (decarboxylating), EC 1.1.1.42
   NADP + D-threo-Isocitric acid => CO2 + 2-Oxoglutarate + NADPH  (cytosol)
   Genes: NC_019748_1_4218202_4216796

15. citrate hydroxymutase, EC 4.2.1.3, 4.2.1.4
   Citrate <=> D-erythro-Isocitric acid  (cytosol)
   Genes: NC_019748_1_3231240_3233834

16. Isocitrate:NADP+ oxidoreductase (decarboxylating), EC 1.1.1.42
   NADP + D-erythro-Isocitric acid => CO2 + 2-Oxoglutarate + NADPH  (cytosol)
   Genes: NC_019748_1_4218202_4216796

17. (S)-malate hydro-lyase (fumarate-forming), EC 4.2.1.2
   L-Malate <=> H2O + Fumarate  (cytosol)
   Genes: NC_019748_1_273229_274602

18. fumarate reductase, EC 1.3.5.1
   Fumarate + Menaquinol 8 => Succinate + Menaquinone 8  (cytosol)
   Genes: NC_019748_1_1570805_1570092 and NC_019748_1_2134632_2136218

19. fumarate reductase complex (i.e. FRD, involved in anaerobic respiration, repressed in aerobic respiration), EC 1.3.5.1
   Succinate + Ubiquinone-8 => Fumarate + Ubiquinol-8  (cytosol)
   Genes: NC_019748_1_2134632_2136218

20. fumarate reductase, EC 1.3.5.1
   Fumarate + 2-Demethylmenaquinol 8 => Succinate + 2-Demethylmenaquinone 8  (cytosol)
   Genes: NC_019748_1_1570805_1570092 and NC_019748_1_2134632_2136218

21. Succinic dehydrogenase, EC 1.3.5.1
   Succinate + Ubiquinone-6 => Fumarate + Ubiquinol-6  (cytosol)
   Genes: NC_019748_1_2134632_2136218

22. succinate dehydrogenase (menaquinol 7:0 proton), EC 1.3.5.1
   Fumarate [cytosol] + mql7 [extracellular space] <=> Succinate [cytosol] + Menaquinone 7 [extracellular space]
   Genes: NC_019748_1_1570805_1570092 and NC_019748_1_2134632_2136218

23. succinate dehydrogenase (methylmenaquinol 7: 0proton), EC 1.3.5.1
   Fumarate [cytosol] + methymenaquinol 7 [extracellular space] => Succinate [cytosol] + methylmenaquinone 7 [extracellular space]
   Genes: NC_019748_1_1570805_1570092 and NC_019748_1_2134632_2136218

24. Malate dehydrogenase (menaquinone 8 as acceptor), EC 1.1.5.4, 1.1.3.3
   L-Malate + Menaquinone 8 => Oxaloacetate + Menaquinol 8  (cytosol)
   Genes: NC_019748_1_4227751_4229052

25. FAD-dependent malate dehydrogenase, EC 1.1.5.4, 1.1.3.3
   L-Malate + Ubiquinone-8 => Oxaloacetate + Ubiquinol-8  (cytosol)
   Genes: NC_019748_1_4227751_4229052

26. MDH4, EC 1.1.5.4, 1.1.3.3
   L-Malate + Menaquinone6 => Oxaloacetate + Menaquinol6  (cytosol)
   Genes: NC_019748_1_4227751_4229052

Genes: NC_019748_1_4218202_4216796, NC_019748_1_1416239_1415154, NC_019748_1_4227751_4229052, NC_019748_1_273229_274602, NC_019748_1_3231240_3233834, NC_019748_1_1570805_1570092, NC_019748_1_2134632_2136218